AGORA2 Bacillus mycoides BHP: Ubiquinone and other terpenoid-quinone biosynthesis
Organism: Bacillus mycoides BHP
25 reactions and 9 genes.

1. Chorismate pyruvate lyase, EC 4.1.3.40
   chorismate → 4-hydroxybenzoate + Pyruvate  (cytosol)

2. Hydroxybenzoate octaprenyltransferase, EC 2.5.1.39
   4-hydroxybenzoate + all-trans-Octaprenyl diphosphate → 3-Octaprenyl-4-hydroxybenzoate + Diphosphate  (cytosol)

3. Octaprenyl-hydroxybenzoate decarboxylase, EC 4.1.1.-
   3-Octaprenyl-4-hydroxybenzoate + H+ → 2-Octaprenylphenol + CO2  (cytosol)

4. 2-Octaprenylphenol hydroxylase (anaerobic)
   2-Octaprenylphenol + 2 ATP + 3 H2O + NAD+ → 2-Octaprenyl-6-hydroxyphenol + 2 ADP + 3 H+ + NADH + 2 phosphate  (cytosol)

5. 2-octaprenyl-6-hydroxyphenol methylase, EC 2.1.1.222, 2.1.1.64
   2-Octaprenyl-6-hydroxyphenol + S-Adenosyl-L-methionine → 2-Octaprenyl-6-methoxyphenol + S-Adenosyl-L-homocysteine + H+  (cytosol)

6. 2-octaprenyl-6-methoxyphenol hydroxylase (anaerobic), EC 1.14.13.-
   2-Octaprenyl-6-methoxyphenol + 2 ATP + 3 H2O + NAD+ → 2-Octaprenyl-6-methoxy-1,4-benzoquinol + 2 ADP + 3 H+ + NADH + 2 phosphate  (cytosol)

7. 2-Octaprenyl-6-methoxy-benzoquinol methylase, EC 2.1.1.201
   2-Octaprenyl-6-methoxy-1,4-benzoquinol + S-Adenosyl-L-methionine → 2-Octaprenyl-3-methyl-6-methoxy- 1,4-benzoquinol + S-Adenosyl-L-homocysteine + H+  (cytosol)

8. 2-Octaprenyl-3-methyl-6-methoxy-1,4-benzoquinol hydroxylase (anaerobic), EC 1.14.13.-
   2-Octaprenyl-3-methyl-6-methoxy- 1,4-benzoquinol + 2 ATP + 3 H2O + NAD+ → 2-Octaprenyl-3-methyl-5-hydroxy-6-methoxy-1,4-benzoquinol + 2 ADP + 3 H+ + NADH + 2 phosphate  (cytosol)

9. 3-Dimethylubiquinonol 3-methyltransferase, EC 2.1.1.64
   2-Octaprenyl-3-methyl-5-hydroxy-6-methoxy-1,4-benzoquinol + S-Adenosyl-L-methionine → S-Adenosyl-L-homocysteine + H+ + Ubiquinol-8  (cytosol)

10. S-adenosylmethione,2-demthylmenaquinone methyltransferase (menaquinone 7)
   S-Adenosyl-L-homocysteine + Menaquinol 7 + NADP+ → 2-Demethylmenaquinone 7 + S-Adenosyl-L-methionine + NADPH  (cytosol)

11. 1,4-dihydroxy-2-naphthoate polyprenyltransferase, EC 2.5.1.74
   2-Demethylmenaquinone 7 + CO2 + NADH + Diphosphate → 1,4-Dihydroxy-2-naphthoate + all-trans-Heptaprenyl diphosphate + NAD+  (cytosol)

12. 1,4-dihydroxy-2-naphthoate octaprenyltransferase
   1,4-Dihydroxy-2-naphthoate + all-trans-Octaprenyl diphosphate → 2-Demethylmenaquinone 8 + CO2 + H+ + Diphosphate  (cytosol)

13. S-adenosylmethione:2-demthylmenaquinone methyltransferase (menaquinone 8)
   2-Demethylmenaquinone 8 + S-Adenosyl-L-methionine → S-Adenosyl-L-homocysteine + H+ + Menaquinone 8  (cytosol)
   Genes: Bacillus_mycoides_BHP__.RAST.CDS.370 or Bacillus_mycoides_BHP__.RAST.CDS.3297

14. 2-heptaprenyl-1,4-naphthoquinone methyltransferase (EC 2.1.1.163), EC 2.1.1.-
   S-Adenosyl-L-methionine + Demethylphylloquinone ⇌ S-Adenosyl-L-homocysteine + H+ + phylloquinone  (cytosol)
   Genes: Bacillus_mycoides_BHP__.RAST.CDS.370 or Bacillus_mycoides_BHP__.RAST.CDS.3297

15. 1,4-dihydroxy-2-naphthoate octaprenyltransferase, EC 2.5.1.74
   1,4-Dihydroxy-2-naphthoate + H+ + all-trans-Octaprenyl diphosphate → 2-Demethylmenaquinol 8 + CO2 + Diphosphate  (cytosol)

16. S-adenosylmethione:2-demthylmenaquinole methyltransferase (menaquinone 8), EC 2.1.1.163
   2-Demethylmenaquinol 8 + S-Adenosyl-L-methionine → S-Adenosyl-L-homocysteine + H+ + Menaquinol 8  (cytosol)

17. 2 succinyl 6 hydroxy 2 4 cyclohexadiene 1 carboxylate synthase, EC 4.2.99.20, 2.2.1.9
   2-Oxoglutarate + H+ + Isochorismate ⇌ 2-Succinyl-6-hydroxy-2,4-cyclohexadiene-1-carboxylate + CO2 + Pyruvate  (cytosol)

18. O-succinylbenzoate-CoA synthase, EC 4.2.1.-
   2-Succinyl-6-hydroxy-2,4-cyclohexadiene-1-carboxylate → H2O + o-Succinylbenzoate  (cytosol)
   Genes: Bacillus_mycoides_BHP__.RAST.CDS.2103

19. o-succinylbenzoate-CoA ligase, EC 6.2.1.26
   ATP + CoA + o-Succinylbenzoate → AMP + Diphosphate + O-Succinylbenzoyl-CoA  (cytosol)
   Genes: Bacillus_mycoides_BHP__.RAST.CDS.2104

20. 1,4-dihydroxy-2-naphthoyl-CoA synthase
   H+ + O-Succinylbenzoyl-CoA → 1,4-Dihydroxy-2-naphthoyl-CoA + H2O  (cytosol)
   Genes: Bacillus_mycoides_BHP__.RAST.CDS.2106

21. 1,4-dihydroxy-2-naphthoyl-CoA hydrolase
   1,4-Dihydroxy-2-naphthoyl-CoA + H2O → CoA + 1,4-Dihydroxy-2-naphthoate + H+  (cytosol)

22. naphthoate synthase, EC 4.1.3.36
   O-Succinylbenzoyl-CoA → CoA + 1,4-Dihydroxy-2-naphthoate  (cytosol)
   Genes: Bacillus_mycoides_BHP__.RAST.CDS.2106

23. isochorismate synthase, EC 5.4.99.6
   chorismate ⇌ Isochorismate  (cytosol)
   Genes: Bacillus_mycoides_BHP__.RAST.CDS.2109 or Bacillus_mycoides_BHP__.RAST.CDS.5056 or Bacillus_mycoides_BHP__.RAST.CDS.2109

24. 2-succinyl-5-enolpyruvyl-6-hydroxy-3-cyclohexene-1-carboxylic-acid synthase, EC 2.2.1.9
   2-Oxoglutarate + H+ + Isochorismate → 2-Succinyl-5-enolpyruvyl-6-hydroxy-3-cyclohexene-1-carboxylate + CO2  (cytosol)
   Genes: Bacillus_mycoides_BHP__.RAST.CDS.2108

25. 2-succinyl-6-hydroxy-2,4-cyclohexadiene-1-carboxylate synthase, EC 4.2.99.20
   2-Succinyl-5-enolpyruvyl-6-hydroxy-3-cyclohexene-1-carboxylate → 2-Succinyl-6-hydroxy-2,4-cyclohexadiene-1-carboxylate + Pyruvate  (cytosol)
   Genes: Bacillus_mycoides_BHP__.RAST.CDS.2107

Genes: Bacillus_mycoides_BHP__.RAST.CDS.370, Bacillus_mycoides_BHP__.RAST.CDS.3297, Bacillus_mycoides_BHP__.RAST.CDS.2106, Bacillus_mycoides_BHP__.RAST.CDS.2109, Bacillus_mycoides_BHP__.RAST.CDS.5056, Bacillus_mycoides_BHP__.RAST.CDS.2108, Bacillus_mycoides_BHP__.RAST.CDS.2107, Bacillus_mycoides_BHP__.RAST.CDS.2104, Bacillus_mycoides_BHP__.RAST.CDS.2103